A KEGG organism pathway
Organism: Haemophilus influenzae C486 (Prokaryotes > Bacteria > other Gammaproteobacteria > Haemophilus)
Genes are placed on KEGG's reference pathway by orthology. The organism may not use every step.

[Reaction sequence 1]
1. Acetyl-CoA <=> Acetyl phosphate. Acetyl-CoA + Orthophosphate <=> CoA + Acetyl phosphate (R00230, EC 2.3.1.8). Catalysed by phosphate acetyltransferase: pta (NTHIC486_01542).
2. Acetyl phosphate <=> Acetate. ATP + Acetate <=> ADP + Acetyl phosphate (R00315, EC 2.7.2.1). Catalysed by acetate kinase: ackA (NTHIC486_01541).

Name of this pathway: Taurine and hypotaurine metabolism - Haemophilus influenzae C486
KEGG pathway hic00430
Class: Metabolism > Metabolism of other amino acids

[Modules complete in this genome]
Phosphate acetyltransferase-acetate kinase pathway, acetyl-CoA => acetate (M00579)
